AGORA2 Escherichia coli KTE62: Tyrosine metabolism
Organism: Escherichia coli KTE62
8 reactions and 22 genes.

1. 3, 4-Dihydroxyphenylethyleneglycol:NAD+ Oxidoreductase, EC 1.1.1.1
   3,4-Dihydroxymandelaldehyde + H+ + NADH <-> 3,4-Dihydroxyphenylethyleneglycol + NAD+  (cytosol)
   Genes: A1SW_RS01550 or WP_001058819.1 or A1SW_RS17630 or WP_000737376.1 or A1SW_RS26235 or A1SW_RS14265 or WP_000234743.1 or A1SW_RS13130 or A1SW_RS22085 or WP_000645197.1 or A1SW_RS07255 or WP_000135342.1 or A1SW_RS19355

2. Arogenate dehydrogenase (NAD+), EC 1.3.1.43
   L-Arogenate + NAD+ <-> CO2 + NADH + L-tyrosine  (cytosol)
   Genes: 1182669.3.3574_10_23.peg

3. 2-iminoacetate synthase
   S-Adenosyl-L-methionine + NADPH + L-tyrosine <-> 5-Deoxyadenosine + H+ + Iminoglycine + L-methionine + NADP+ + p-Cresol  (cytosol)
   Genes: 1182669.3.5046.peg

4. Tyrosine Transaminase, EC 2.6.1.1, 2.6.1.5, 2.6.1.57, 2.6.1.9
   2-Oxoglutarate + L-tyrosine <-> 3-(4-hydroxyphenyl)pyruvate + L-glutamate  (cytosol)
   Genes: 1182669.3.1574_21.peg or 1182669.3.2847_20.peg or 1182669.3.495_21.peg or 1182669.3.61_16.peg

5. 4-Hydroxyphenylpyruvate:oxygen oxidoreductase (decarboxylating)
   2 3-(4-hydroxyphenyl)pyruvate + O2 -> 2 4-hydroxyphenylacetate + 2 CO2  (cytosol)
   Genes: WP_000815373.1

6. 3-Maleylpyruvate cis-trans-isomerase
   Maleylpyruvate <-> 3-Fumarylpyruvate  (cytosol)
   Genes: WP_000861334.1

7. prephenate dehydrogenase, EC 1.3.1.12
   NAD+ + Prephenate -> 3-(4-hydroxyphenyl)pyruvate + CO2 + NADH  (cytosol)
   Genes: 1182669.3.3574_10_23.peg

8. PrephenateNADP+ oxidoreductase(decarboxylating), EC 1.3.1.13
   NADP+ + Prephenate -> 3-(4-hydroxyphenyl)pyruvate + CO2 + NADPH  (cytosol)
   Genes: A1SW_RS07075

Genes: 1182669.3.5046.peg, A1SW_RS01550, WP_001058819.1, A1SW_RS17630, WP_000737376.1, A1SW_RS26235, A1SW_RS14265, WP_000234743.1, A1SW_RS13130, A1SW_RS22085, WP_000645197.1, A1SW_RS07255, WP_000135342.1, A1SW_RS19355, WP_000815373.1, 1182669.3.3574_10_23.peg, WP_000861334.1, A1SW_RS07075, 1182669.3.1574_21.peg, 1182669.3.2847_20.peg, 1182669.3.495_21.peg, 1182669.3.61_16.peg